One subsystem of Lactobacillus paracasei subsp. paracasei Lpp221 (Tjmoutinho/Lactobacillus), a genome-scale metabolic model of Lacticaseibacillus paracasei subsp. paracasei Lpp221: 18 reactions and 28 genes.
The model file names no subsystems; reactions are grouped by the subsystem or pathway that their identifiers have in BiGG, VMH, KEGG or MetaCyc, so a group may be only a fragment of its pathway.

- NAD + beta-D-Glucose <=> NADH + H+ + Gluconolactone in the cytosol. beta-D-Glucose:NAD+ 1-oxoreductase (EC 1.1.1.118, 1.1.1.47), encoded by 1256209_._3_._peg_._1530 or 1256209_._3_._peg_._1530.
- NADP + beta-D-Glucose <=> NADPH + H+ + Gluconolactone in the cytosol. beta-D-Glucose:NADP+ 1-oxoreductase (EC 1.1.1.119, 1.1.1.47), encoded by 1256209_._3_._peg_._1530 or 1256209_._3_._peg_._1530.
- ATP + D-Ribose <=> ADP + H+ + ribose-5-phosphate in the cytosol. ATP:D-ribose 5-phosphotransferase (EC 2.7.1.15), encoded by 1256209_._3_._peg_._1756.
- ATP + ribose-5-phosphate <=> AMP + H+ + PRPP in the cytosol. ATP:D-ribose-5-phosphate diphosphotransferase (EC 2.7.6.1), encoded by 1256209_._3_._peg_._1648 or 1256209_._3_._peg_._1901.
- Ribose 1-phosphate <=> ribose-5-phosphate in the cytosol. D-Ribose 1,5-phosphomutase (EC 5.4.2.2, 5.4.2.7), encoded by 1256209_._3_._peg_._544 or 1256209_._3_._peg_._2245.
- ATP + 2-keto-3-deoxygluconate <=> ADP + H+ + 2-Keto-3-deoxy-6-phosphogluconate in the cytosol. ATP:2-dehydro-3-deoxy-D-gluconate 6-phosphotransferase (EC 2.7.1.178, 2.7.1.45), encoded by 1256209_._3_._peg_._1578 or 1256209_._3_._peg_._1764.
- 2-Keto-3-deoxy-6-phosphogluconate <=> Pyruvate + Glyceraldehyde3-phosphate in the cytosol. 2-dehydro-3-deoxy-D-gluconate-6-phosphate D-glyceraldehyde-3-phosphate-lyase (EC 4.1.2.-, 4.1.2.14), encoded by (1256209_._3_._peg_._2074 or 1256209_._3_._peg_._2297 or 1256209_._3_._peg_._2298 or 1256209_._3_._peg_._565 or 1256209_._3_._peg_._776 or 1256209_._3_._peg_._777) and (1256209_._3_._peg_._2074 or 1256209_._3_._peg_._565).
- Glyceraldehyde3-phosphate + Sedoheptulose7-phosphate <=> D-fructose-6-phosphate + D-Erythrose4-phosphate in the cytosol. sedoheptulose-7-phosphate:D-glyceraldehyde-3-phosphate glyceronetransferase (EC 2.2.1.2), encoded by 1256209_._3_._peg_._577.
- deoxyribose-5-phosphate <=> Acetaldehyde + Glyceraldehyde3-phosphate in the cytosol. 2-deoxy-D-ribose-5-phosphate acetaldehyde-lyase (D-glyceraldehyde-3-phosphate-forming) (EC 4.1.2.4), encoded by 1256209_._3_._peg_._1198 or 1256209_._3_._peg_._545.
- ATP + Glycerate <=> ADP + H+ + 2-Phospho-D-glycerate in the cytosol. ATP:(R)-glycerate 2-phosphotransferase (EC 2.7.1.-, 2.7.1.165, 2.7.1.31), encoded by 1256209_._3_._peg_._913.
- deoxyribose-1-phosphate <=> deoxyribose-5-phosphate in the cytosol. 2-Deoxy-D-ribose 1-phosphate 1,5-phosphomutase (EC 5.4.2.7), encoded by 1256209_._3_._peg_._544.
- ADP + H+ + deoxyribose-5-phosphate <=> ATP + Thyminose in the cytosol. Deoxyribokinase (EC 2.7.1.15), encoded by 1256209_._3_._peg_._1756.
- ATP + GLCN <=> ADP + H+ + 6-Phospho-D-gluconate in the cytosol. ATP:D-Gluconate 6-phosphotransferase (EC 2.7.1.12), encoded by 1256209_._3_._peg_._1994 or 1256209_._3_._peg_._1994.
- NADP + 6-Phospho-D-gluconate => NADPH + CO2 + D-Ribulose5-phosphate in the cytosol. 6-Phospho-D-gluconate:NADP+ 2-oxidoreductase (decarboxylating) (EC 1.1.1.351, 1.1.1.44), encoded by 1256209_._3_._peg_._2946 or 1256209_._3_._peg_._299.
- D-Ribulose5-phosphate <=> D-Xylulose5-phosphate in the cytosol. D-Ribulose-5-phosphate 3-epimerase (EC 5.1.3.1), encoded by 1256209_._3_._peg_._237 or (1256209_._3_._peg_._2084 or 1256209_._3_._peg_._403).
- Phosphate + D-Xylulose5-phosphate => H2O + Glyceraldehyde3-phosphate + Acetylphosphate in the cytosol. D-Xylulose 5-phosphate D-glyceraldehyde-3-phosphate-lyase (adding phosphate; acetyl-phosphate-forming) (EC 4.1.2.22, 4.1.2.9), encoded by 1256209_._3_._peg_._1067 or 1256209_._3_._peg_._599.
- NADP + beta-D-Glucose 6-phosphate <=> NADPH + H+ + 6-phospho-D-glucono-1-5-lactone in the cytosol. beta-D-Glucose-6-phosphate:NADP+ 1-oxoreductase (EC 1.1.1.49), encoded by 1256209_._3_._peg_._185.
- H2O + 6-phospho-D-glucono-1-5-lactone => H+ + 6-Phospho-D-gluconate in the cytosol. 6-Phospho-D-glucono-1,5-lactone lactonohydrolase (EC 3.1.1.31), encoded by 1256209_._3_._peg_._688.

Subsystem: Pentose phosphate pathway